Gut microbiome atlas model msp_0419: beta-Alanine metabolism
Organism: Bifidobacterium bifidum (metagenomic species pangenome msp_0419)
4 reactions.
The model file names no subsystems; reactions are grouped by the subsystem or pathway that their identifiers have in BiGG, VMH, KEGG or MetaCyc, so a group may be only a fragment of its pathway.

1. beta-Aminopropion aldehyde:NAD+ oxidoreductase, EC 1.2.1.3
   H2O + NAD + 3-Aminopropanal -> NADH + 2 H+ + beta-Alanine  (cytosol)

2. 3-Aminopropanoate:2-oxoglutarate aminotransferase, EC 2.6.1.19, 2.6.1.55
   2-Oxoglutarate + beta-Alanine <-> L-Glutamate + 3-Oxopropanoate  (cytosol)

3. L-Lysine:beta-alanine ligase (AMP-forming), EC 6.3.2.11
   ATP + L-Lysine + beta-Alanine -> PPi + AMP + beta-Alanyl-L-lysine  (cytosol)

4. L-Arginine:beta-alanine ligase (AMP-forming), EC 6.3.2.11
   ATP + L-Arginine + beta-Alanine -> PPi + AMP + beta-Alanyl-L-arginine  (cytosol)